The Consensus Genome-Scale Metabolic Model of Yeast (hongzhonglu/digital_cell_course): Fatty acid biosynthesis
Organism: Saccharomyces cerevisiae S288C
26 reactions and 12 genes.

1. acetyl-CoA ACP transacylase (r_0099)
   acetyl-CoA + ACP1 <=> acetyl-ACP + CoA  (mitochondrion)
   Genes: ACP1 [YKL192C]
   Evidence: PMID 15387819

2. acetyl-Coa carboxylase (r_0108), EC 6.3.4.14, 6.4.1.2
   acetyl-CoA + ATP + bicarbonate => ADP + H+ + malonyl-CoA + phosphate  (mitochondrion)
   Genes: HFA1 [YMR207C]
   Evidence: PMID 14761959

3. malonyl-CoA-ACP transacylase (r_0721), EC 2.3.1.39
   malonyl-CoA + ACP1 <=> carboxyacetyl-ACP + CoA  (mitochondrion)
   Genes: ACP1 [YKL192C] and MCT1 [YOR221C]
   Evidence: PMID 15387819

4. acetyl-CoA carboxylase, reaction (r_0109), EC 6.3.4.14
   acetyl-CoA + ATP + bicarbonate => ADP + H+ + malonyl-CoA + phosphate  (cytoplasm)
   Genes: BPL1 [YDL141W] and ACC1 [YNR016C]

5. fatty-acyl-CoA synthase (n-C16:0CoA) (r_2140), EC 2.3.1.86
   acetyl-CoA + 21 H+ + 7 malonyl-CoA + 14 NADPH => 7 CO2 + 7 CoA + 7 H2O + 14 NADP(+) + palmitoyl-CoA  (cytoplasm)
   Genes: FAS1 [YKL182W] and FAS2 [YPL231W]
   Evidence: PMID 22345606

6. fatty-acyl-CoA synthase (n-C18:0CoA) (r_2141), EC 2.3.1.86
   acetyl-CoA + 24 H+ + 8 malonyl-CoA + 16 NADPH => 8 CO2 + 8 CoA + 8 H2O + 16 NADP(+) + stearoyl-CoA  (cytoplasm)
   Genes: FAS1 [YKL182W] and FAS2 [YPL231W]
   Evidence: PMID 22345606

7. 3-hydroxyacyl-thioester dehydratase (trans-but-2-enoyl-ACP) (r_2148), EC 4.2.1.-
   3-hydroxybutanoyl-ACP <=> H2O + trans-but-2-enoyl-ACP  (mitochondrion)
   Genes: HTD2 [YHR067W]
   Evidence: PMID 15387819

8. 3-hydroxyacyl-thioester dehydratase (trans-hex-2-enoyl-ACP) (r_2149), EC 4.2.1.-
   3-hydroxyhexanoyl-ACP <=> H2O + trans-hex-2-enoyl-ACP  (mitochondrion)
   Genes: HTD2 [YHR067W]
   Evidence: PMID 15387819

9. 3-hydroxyacyl-thioester dehydratase (trans-oct-2-enoyl-ACP) (r_2150), EC 4.2.1.-
   3-hydroxyoctanoyl-ACP <=> H2O + trans-oct-2-enoyl-ACP  (mitochondrion)
   Genes: HTD2 [YHR067W]
   Evidence: PMID 15387819
   Note: MetaNetX ID curated (PR #220)

10. fatty-acid--CoA ligase (dodecanoate), ER membrane (r_2194), EC 6.2.1.3
   CoA + ATP + laurate <=> lauroyl-CoA + AMP + diphosphate  (endoplasmic reticulum membrane)
   Genes: FAA1 [YOR317W]
   Evidence: PMID 22345606

11. fatty-acid--CoA ligase (tetradecanoate), ER membrane (r_2195), EC 6.2.1.3
   CoA + ATP + myristate <=> myristoyl-CoA + AMP + diphosphate  (endoplasmic reticulum membrane)
   Genes: FAA4 [YMR246W] or FAA1 [YOR317W]
   Evidence: PMID 22345606

12. fatty-acid--CoA ligase (hexadecanoate), ER membrane (r_2196), EC 6.2.1.3
   CoA + ATP + palmitate <=> palmitoyl-CoA + AMP + diphosphate  (endoplasmic reticulum membrane)
   Genes: FAA4 [YMR246W] or FAA1 [YOR317W]
   Evidence: PMID 22345606

13. fatty-acid--CoA ligase (hexadecenoate), ER membrane (r_2197), EC 6.2.1.3
   CoA + ATP + palmitoleate <=> palmitoleoyl-CoA(4-) + AMP + diphosphate  (endoplasmic reticulum membrane)
   Genes: FAA4 [YMR246W] or FAA1 [YOR317W]
   Evidence: PMID 22345606

14. fatty-acid--CoA ligase (octadecanoate), ER membrane (r_2198), EC 6.2.1.3
   CoA + ATP + stearate <=> stearoyl-CoA + AMP + diphosphate  (endoplasmic reticulum membrane)
   Genes: FAA4 [YMR246W] or FAA1 [YOR317W]
   Evidence: PMID 22345606

15. fatty-acid--CoA ligase (octadecenoate), ER membrane (r_2199), EC 6.2.1.3
   CoA + ATP + oleate <=> oleoyl-CoA + AMP + diphosphate  (endoplasmic reticulum membrane)
   Genes: FAA4 [YMR246W] or FAA1 [YOR317W]
   Evidence: PMID 22345606

16. fatty-acid--CoA ligase (dodecanoate), lipid particle (r_2200), EC 6.2.1.3
   CoA + ATP + laurate <=> diphosphate + AMP + lauroyl-CoA  (lipid particle)
   Genes: FAA1 [YOR317W]
   Evidence: PMID 22345606

17. fatty-acid--CoA ligase (tetradecanoate), lipid particle (r_2201), EC 6.2.1.3
   CoA + ATP + myristate <=> diphosphate + AMP + myristoyl-CoA  (lipid particle)
   Genes: FAA4 [YMR246W] or FAA1 [YOR317W]
   Evidence: PMID 22345606

18. fatty-acid--CoA ligase (hexadecanoate), lipid particle (r_2202), EC 6.2.1.3
   CoA + ATP + palmitate <=> diphosphate + AMP + palmitoyl-CoA  (lipid particle)
   Genes: FAA4 [YMR246W] or FAA1 [YOR317W]
   Evidence: PMID 22345606

19. fatty-acid--CoA ligase (hexadecenoate), lipid particle (r_2203), EC 6.2.1.3
   CoA + ATP + palmitoleate <=> diphosphate + AMP + palmitoleoyl-CoA(4-)  (lipid particle)
   Genes: FAA4 [YMR246W] or FAA1 [YOR317W]
   Evidence: PMID 22345606

20. fatty-acid--CoA ligase (octadecanoate), lipid particle (r_2204), EC 6.2.1.3
   CoA + ATP + stearate <=> diphosphate + AMP + stearoyl-CoA  (lipid particle)
   Genes: FAA4 [YMR246W] or FAA1 [YOR317W]
   Evidence: PMID 22345606

21. fatty-acid--CoA ligase (octadecenoate), lipid particle (r_2205), EC 6.2.1.3
   CoA + ATP + oleate <=> diphosphate + AMP + oleoyl-CoA  (lipid particle)
   Genes: FAA4 [YMR246W] or FAA1 [YOR317W]
   Evidence: PMID 22345606

22. fatty-acid--CoA ligase (arachidate), cell envelope (r_2209), EC 6.2.1.3
   ATP + CoA + arachidate <=> AMP + diphosphate + icosanoyl-CoA  (cell envelope)
   Genes: FAA3 [YIL009W]
   Evidence: PMID 22345606

23. fatty-acid--CoA ligase (behenate), cell envelope (r_2210), EC 6.2.1.3
   ATP + CoA + behenate <=> AMP + diphosphate + docosanoyl-CoA  (cell envelope)
   Genes: FAA3 [YIL009W]
   Evidence: PMID 22345606

24. fatty-acid--CoA ligase (lignoceric acid), cell envelope (r_2211), EC 6.2.1.3
   ATP + CoA + lignoceric acid <=> AMP + diphosphate + tetracosanoyl-CoA  (cell envelope)
   Genes: FAA3 [YIL009W]
   Evidence: PMID 22345606

25. fatty-acid--CoA ligase (cerotic acid), cell envelope (r_2212), EC 6.2.1.3
   ATP + CoA + cerotic acid <=> AMP + diphosphate + hexacosanoyl-CoA  (cell envelope)
   Genes: FAA3 [YIL009W]
   Evidence: PMID 22345606

26. long-chain-fatty-acid---CoA ligase (r_4584), EC 6.2.1.3
   ATP + CoA + (9Z,12Z)-octadecadienoate => AMP + diphosphate + trans-2,cis-9-octadecadienoyl-CoA  (cytoplasm)
   Genes: FAA1 [YOR317W] or FAA2 [YER015W] or FAA4 [YMR246W] or FAA3 [YIL009W]
   Note: metabolites observed in metabolomics data (PR #156)